Nicotinate and nicotinamide metabolism in Nocardia cyriacigeorgica (strain GUH-2)
Subsystem of Path2Models BMID000000141036, a genome-scale metabolic model of Nocardia cyriacigeorgica (strain GUH-2). It holds 20 reactions and 15 genes.
The model assigns no subsystems; reactions are grouped by the KEGG pathway of their KEGG reaction, so a group may be only a fragment of its pathway. Arrows are two-way because the pipeline did not curate directions.

1. Maleate cis-trans-isomerase (MNXR3385_i), EC 5.2.1.1
   fumarate(2-) <=> maleate(2-)  (intracellular)
   Genes: NOCYR_3767

2. L-aspartate:oxygen oxidoreductase (MNXR55085_i), EC 1.4.3.16
   H(+) + hydrogen peroxide + Iminoaspartate <=> dioxygen + L-aspartate(1-)  (intracellular)
   Genes: NOCYR_1969

3. L-aspartate:NADP+ oxidoreductase (deaminating) (MNXR60407_i), EC 1.4.1.21
   H(+) + H(+) + Iminoaspartate + NADPH <=> L-aspartate(1-) + NADP(+)  (intracellular)
   Genes: NOCYR_1969

4. L-aspartate:NAD+ oxidoreductase (deaminating) (MNXR55081_i), EC 1.4.1.21
   H(+) + H(+) + NADH(2-) + Iminoaspartate <=> L-aspartate(1-) + NAD(+)  (intracellular)
   Genes: NOCYR_1969

5. deamido-NAD+:ammonia ligase (AMP-forming) (MNXR3769_i), EC 6.3.1.5, 6.3.5.1
   H(+) + diphosphate(3-) + AMP + NAD(+) <=> NH4(+) + ATP + deamido-NAD(2-)  (intracellular)
   Genes: NOCYR_4077

6. Deamino-NAD+ nucleotidohydrolase (MNXR1659_i), EC 3.6.1.22, 3.6.1.9
   H2O + deamido-NAD(2-) <=> 2 H(+) + AMP + nicotinate beta-D-ribonucleotide  (intracellular)
   Genes: NOCYR_4263

7. Nicotinate-nucleotide:pyrophosphate phosphoribosyltransferase (carboxylating) (MNXR55770_i), EC 2.4.2.19
   2 H(+) + 5-phosphoribosyl diphosphate + quinolinate(2-) <=> diphosphate(3-) + CO(2) + nicotinate beta-D-ribonucleotide  (intracellular)
   Genes: NOCYR_1970

8. Nicotinate D-ribonucleotide phosphohydrolase (MNXR3870_i), EC 3.1.3.5
   nicotinate beta-D-ribonucleotide + H2O <=> beta-D-ribosylnicotinate + phosphate  (intracellular)
   Genes: NOCYR_1754

9. Nicotinate D-ribonucleoside:orthophosphate ribosyltransferase (MNXR3856_i), EC 2.4.2.1
   H(+) + nicotinate + alpha-D-ribose 1-phosphate(2-) <=> beta-D-ribosylnicotinate + phosphate  (intracellular)
   Genes: NOCYR_1026

10. ATP:nicotinamide-nucleotide adenylyltransferase (MNXR3836_i), EC 2.7.7.1, 2.7.7.18
   H(+) + nicotinate beta-D-ribonucleotide + ATP <=> diphosphate(3-) + deamido-NAD(2-)  (intracellular)
   Genes: NOCYR_1446

11. Deamido-NAD+:L-glutamine amido-ligase (AMP-forming) (MNXR33034_i), EC 6.3.1.5, 6.3.5.1
   H2O + ATP + deamido-NAD(2-) + L-glutamine zwitterion <=> H(+) + diphosphate(3-) + AMP + NAD(+) + L-glutamate  (intracellular)
   Genes: NOCYR_4077

12. NAD+ phosphohydrolase (MNXR3745_i), EC 3.6.1.22, 3.6.1.9, 6.5.1.2
   H2O + NAD(+) <=> 2 H(+) + AMP + beta-nicotinamide D-ribonucleotide  (intracellular)
   Genes: NOCYR_4263

13. ATP:nicotinamide-nucleotide adenylyltransferase (MNXR3827_i), EC 2.7.7.1, 2.7.7.18
   H(+) + ATP + beta-nicotinamide D-ribonucleotide <=> diphosphate(3-) + NAD(+)  (intracellular)
   Genes: NOCYR_1446

14. ATP:NAD+ 2'-phosphotransferase (MNXR3759_i), EC 2.7.1.23
   H(+) + NADP(+) + ADP <=> ATP + NAD(+)  (intracellular)
   Genes: NOCYR_2190 or NOCYR_1077 or NOCYR_1078 or NOCYR_1079

15. NADPH:NAD+ oxidoreductase (MNXR3771_i), EC 1.6.1.1, 1.6.1.2
   NADPH + NAD(+) <=> NADH(2-) + NADP(+)  (intracellular)
   Genes: NOCYR_1077 or NOCYR_1078 or NOCYR_1079 or NOCYR_2190

16. Nicotinate D-ribonucleotide:diphosphate phosphoribosyltransferase (MNXR55749_i), EC 2.4.2.11
   H(+) + nicotinate + 5-phosphoribosyl diphosphate <=> diphosphate(3-) + nicotinate beta-D-ribonucleotide  (intracellular)
   Genes: NOCYR_1169

17. Nicotinamide ribonucleotide phosphohydrolase (MNXR15016_i), EC 3.1.3.5
   H2O + beta-nicotinamide D-ribonucleotide <=> beta-nicotinamide D-riboside + phosphate  (intracellular)
   Genes: NOCYR_1754

18. N-Ribosylnicotinamide:orthophosphate ribosyltransferase (MNXR4360_i), EC 2.4.2.1
   H(+) + nicotinamide + alpha-D-ribose 1-phosphate(2-) <=> beta-nicotinamide D-riboside + phosphate  (intracellular)
   Genes: NOCYR_1026

19. Nicotinamide amidohydrolase (MNXR3835_i), EC 3.5.1.19
   H2O + nicotinamide <=> NH4(+) + nicotinate  (intracellular)
   Genes: NOCYR_1168

20. glycerone phosphate:iminosuccinate alkyltransferase (cyclizing) (MNXR55871_i), EC 2.5.1.72
   Iminoaspartate + glycerone phosphate <=> 2 H2O + quinolinate(2-) + phosphate  (intracellular)
   Genes: NOCYR_1968